. (ModelSEED/MicrobiomeNotebooks): genome-scale metabolic model of an organism or community that the file does not name
File Bacteroides-sp-2-1-22-MAF-2 in the GitHub repository ModelSEED/MicrobiomeNotebooks.

The model has 1225 reactions, 1166 metabolites and 935 genes. Metabolites by compartment: cytosol 1068, extracellular 98.
The model file names no subsystems; reactions are grouped by the subsystem or pathway that their identifiers have in BiGG, VMH, KEGG or MetaCyc, so a group may be only a fragment of its pathway.

Subsystems (reactions, genes):
- Reactions with no subsystem: 245, 302
- Transport: 111, 109
- Exchange and demand reactions: 103, 0
- Purine metabolism: 68, 53
- Pyrimidine metabolism: 57, 33
- Fatty acid biosynthesis: 38, 20
- Arginine and proline metabolism: 23, 19
- Glycine, serine and threonine metabolism: 23, 25
- Galactose metabolism: 22, 58
- Pentose and glucuronate interconversions: 19, 20
- Alanine, aspartate and glutamate metabolism: 19, 39
- Phenylalanine, tyrosine and tryptophan biosynthesis: 19, 18
- Folate biosynthesis: 17, 20
- Cysteine and methionine metabolism: 17, 21
- Glycolysis / Gluconeogenesis: 17, 29
- Fructose and mannose metabolism: 17, 16
- Amino sugar and nucleotide sugar metabolism: 16, 24
- Nicotinate and nicotinamide metabolism: 16, 15
- Valine, leucine and isoleucine biosynthesis: 15, 11
- Histidine metabolism: 14, 15
- Pantothenate and CoA biosynthesis: 13, 9
- Terpenoid backbone biosynthesis: 13, 10
- Lipopolysaccharide biosynthesis: 13, 15
- Lysine biosynthesis: 13, 10
- Pentose phosphate pathway: 13, 17
- Methane metabolism: 12, 8
- Starch and sucrose metabolism: 11, 31
- Vitamin B6 metabolism: 10, 8
- Riboflavin metabolism: 10, 6
- One carbon pool by folate: 10, 9
- Porphyrin and chlorophyll metabolism: 10, 3
- Citrate cycle (TCA cycle): 9, 10
- Thiamine metabolism: 9, 8
- Glycerophospholipid metabolism: 9, 11
- Propanoate metabolism: 9, 12
- Pyruvate metabolism: 9, 11
- biotin biosynthesis I: 9, 9
- Streptomycin biosynthesis: 8, 17
- Fatty Acid Degradation: 8, 1
- Peptidoglycan biosynthesis: 7, 6
- Biotin metabolism: 7, 7
- Ubiquinone and other terpenoid-quinone biosynthesis: 7, 13
- Valine, leucine and isoleucine degradation: 6, 7
- methanofuran biosynthesis: 6, 0
- Lysine degradation: 5, 3
- Glyoxylate and dicarboxylate metabolism: 5, 5
- Benzoate degradation: 5, 2
- Tryptophan metabolism: 4, 2
- Butanoate metabolism: 4, 8
- archaetidylserine and archaetidylethanolamine biosynthesis: 4, 0
- superpathway of chorismate metabolism: 3, 3
- Phenylalanine metabolism: 3, 10
- Nitrogen metabolism: 3, 2
- D-Glutamine and D-glutamate metabolism: 3, 3
- Taurine and hypotaurine metabolism: 2, 2
- Inositol phosphate metabolism: 2, 1
- Carbon fixation in photosynthetic organisms: 2, 4
- Aminobenzoate degradation: 2, 6
- Lipoic acid metabolism: 2, 1
- Sulfur metabolism: 2, 8
- Glutathione metabolism: 2, 7
- Tyrosine metabolism: 2, 1
- D-Alanine metabolism: 2, 2
- aerobic respiration I (cytochrome c): 2, 5
- beta-Alanine metabolism: 2, 2
- long-chain fatty acid activation: 2, 5
- thiazole biosynthesis II (aerobic bacteria): 2, 2
- superpathway of fucose and rhamnose degradation: 2, 2
- tetrahydromethanopterin biosynthesis: 2, 2
- archaetidylinositol biosynthesis: 2, 1
- coenzyme M biosynthesis I: 2, 0
- methylglyoxal degradation VI: 1, 1
- superpathway of (Kdo)2-lipid A biosynthesis: 1, 1
- D-arabinose degradation II: 1, 1
- 2-deoxy-D-glucose 6-phosphate degradation: 1, 1
- spermine and spermidine degradation I: 1, 1
- poly(ribitol phosphate) wall teichoic acid biosynthesis I (B. subtilis): 1, 1
- Steroid hormone biosynthesis: 1, 11
- L-lysine biosynthesis I: 1, 2
- superoxide radicals degradation: 1, 1
- choline-O-sulfate degradation: 1, 2
- rubber biosynthesis: 1, 1
- heterolactic fermentation: 1, 1
- superpathway of methylglyoxal degradation: 1, 1
- vancomycin resistance I: 1, 1
- acetoin degradation: 1, 1
- ophiobolin F biosynthesis: 1, 1
- enterobacterial common antigen biosynthesis: 1, 2
- phenylmercury acetate degradation: 1, 2
- pyruvate to cytochrome bo oxidase electron transfer: 1, 1
- Carbon fixation pathways in prokaryotes: 1, 2
- Glycerolipid metabolism: 1, 2
- Styrene degradation: 1, 1
- superpathway of histidine, purine, and pyrimidine biosynthesis: 1, 1
- 9-decynoate biosynthesis: 1, 2
- muropeptide degradation: 1, 1
- sedoheptulose bisphosphate bypass: 1, 3
- superpathway of purine nucleotides de novo biosynthesis II: 1, 1
- pentose phosphate pathway (oxidative branch) I: 1, 1
- Sphingolipid metabolism: 1, 1
- lactate biosynthesis (archaea): 1, 1
- pyruvate fermentation to acetate and lactate I: 1, 1
- superpathway of branched chain amino acid biosynthesis: 1, 2
- ATP biosynthesis: 1, 7
- thiamine diphosphate biosynthesis I (E. coli): 1, 1
- biotin biosynthesis II: 1, 1
- thiazole biosynthesis I (facultative anaerobic bacteria): 1, 1
- methylerythritol phosphate pathway I: 1, 1
- lipoate biosynthesis and incorporation III (Bacillus): 1, 1
- mycobacterial sulfolipid biosynthesis: 1, 1
- thioredoxin pathway: 1, 1
- glycogen degradation I: 1, 2
- thiazole component of thiamine diphosphate biosynthesis I: 1, 1
- phosphopantothenate biosynthesis III (archaebacteria): 1, 1
- aminopropanol phosphate biosynthesis II: 1, 0
- L-lysine degradation VII: 1, 0

Biomass reaction GramNegativeBiomass: 0.0332 DNA + 0.6256 Protein + 0.2202 mRNA + 0.00548423 CoM + 0.00548423 5-O-({[(2S)-1-{[(1S)-1-carboxylato-4-{[(1S)-1-carboxylato-4-{[(1S)-1,3-dicarboxylatopropyl]amino}-4-oxobutyl]amino}-4-oxobutyl]amino}-1-oxopropan-2-yl]oxy}phosphinato)-1-deoxy-1-(8-hydroxy-2,4-dioxo-2H-pyrimido[4,5-b]quinolin-3-id-10(4H)-yl)-D-ribitol + 0.00548423 Calomide + 0.00548423 HTP + 0.00548423 Tetrahydrofolate + 0.00548423 Acetyl-CoA + 0.00548423 CoA + 0.00548423 NAD + 0.00548423 NADH + 0.00548423 NADP + 0.00548423 NADPH + 0.00548423 Succinyl-CoA + 0.00548423 methanofuran b + 0.00548423 Putrescine + 0.00548423 Spermidine + 0.00548423 ACP + 0.0106068 2,3-bis-O-geranylgeranyl-sn-glycero-1-phosphoethanolamine + 0.0106068 (2S)-2,3-bis{[(3R,7R,11R)-3,7,11,15-tetramethylhexadecyl]oxy}propyl (1S,2R,3S,4S,5R,6R)-2,3,4,6-tetrahydroxy-5-(phosphonatooxy)cyclohexyl phosphate + 0.0106068 2,3-O-diphytanyl-sn-glycero-1-phospho-myo-inositol + 0.0106068 2,3-O-phytanyl-sn-glycero-1-phosphoethanolamine + 0.0106068 (2S,8S,12E,16E,20E)-2-azaniumyl-13,17,21,25-tetramethyl-5-oxido-8-{[(2E,6E,10E)-3,7,11,15-tetramethylhexadeca-2,6,10,14-tetraen-1-yl]oxy}-4,6,10-trioxa-5-phosphahexacosa-12,16,20,24-tetraen-1-oate 5-oxide + 0.0106068 (2S,8S,13R,17R,21R)-2-azaniumyl-13,17,21,25-tetramethyl-5-oxido-8-{[(3R,7R,11R)-3,7,11,15-tetramethylhexadecyl]oxy}-4,6,10-trioxa-5-phosphahexacosan-1-oate 5-oxide + 0.00432681 UDP-glucose + 0.00432681 UDP-galactose + 0.00432681 UDP-N-acetyl-D-galactosamine + 0.00432681 UDPglucuronate + 40 ATP + 40 H2O => 0.00548423 Dimethylbenzimidazole + 0.00548423 Cobinamide + 39.9945 ADP + 0.00548423 apo-ACP + 39.9945 Phosphate + 40 H+ + Biomass